One subsystem of AGORA2 Acinetobacter baumannii AA 014, a genome-scale metabolic model of Acinetobacter baumannii AA 014, version 2.01: 34 reactions and 19 genes.

- Ethanolamine -> Acetaldehyde + Ammonium in the cytosol. Ethanolamine ammonia-lyase (EC 4.3.1.7), encoded by ACINAA014_RS19595 or ACINAA014_RS19600. Rhea 15316; KEGG R00749; MetaNetX MNXR97968.
- Acetyl-CoA + D-Glucosamine 1-phosphate -> N-Acetyl-D-glucosamine 1-phosphate + CoA + H+ in the cytosol. glucosamine-1-phosphate N-acetyltransferase (EC 2.3.1.157), encoded by 903937.3.1821_5_4.peg. MetaNetX MNXR2417.
- ATP + Ammonium + Undecaprenyl-diphospho-N-acetylmuramoyl-(N-acetylglucosamine)-L-alanyl-D-glutamyl-L-lysyl-D-alanyl-D-alanine -> ADP + H+ + phosphate + Undecaprenyl-diphospho-N-acetylmuramoyl-(N-acetylglucosamine)-L-alanyl-D-glutaminyl-L-lysyl-D-alanyl-D-alanine in the cytosol. glutamine synthetase (uaaAgld) (EC 6.3.1.2), encoded by ACINAA014_RS20910. MetaNetX MNXR83019.
- 3-hydroxyadipyl-CoA + NAD+ -> 2 H+ + NADH + 3-Oxoadipyl-CoA in the cytosol. 3-hydroxybutyryl-CoA dehydrogenase (EC 1.1.1.157), no gene assigned.
- Glycerol 3-phosphate + fa6coa,Iso-C16:0 CoA Isohexadecanoyl-CoA <-> 1-hexadecanoyl-sn-glycerol 3-phosphate + CoA in the cytosol. Hexadecanoyl(palmitoyl)-glycerol-3-phosphate O-acyltransferase, encoded by ACINAA014_RS12100. MetaNetX MNXR80496.
- D-Glucosamine 1-phosphate <-> D-Glucosamine 6-phosphate in the cytosol. phosphoglucosamine mutase (EC 5.4.2.10), encoded by 903937.3.1745_3.peg. MetaNetX MNXR4183.
- Prenol-45n teichoic acid + 45 UDPglucose <-> 45 H+ + Prenol-45n teichoic acid-glucose substituted + 45 UDP in the cytosol. Polyglycerol-phosphate alpha-glucosyltransferase, encoded by ACINAA014_RS15035 or ACINAA014_RS11585. MetaNetX MNXR80491.
- Glycerol 3-phosphate + Stearoyl-CoA (n-C18:0CoA) -> 1-octadecanoyl-sn-glycerol 3-phosphate + CoA in the cytosol. Stearoyl-glycerol-3-phosphate O-acyltransferase, encoded by ACINAA014_RS12100. MetaNetX MNXR92341.
- Glycerol 3-phosphate + Tetradecanoyl-CoA (n-C14:0CoA) <-> 1-tetradecanoyl-sn-glycerol 3-phosphate + CoA in the cytosol. Tetradecanoyl-CoA(myristoyl)-glycerol-3-phosphate O-acyltransferase, encoded by ACINAA014_RS12100. MetaNetX MNXR28660.
- dTDP-4-dehydro-6-deoxy-alpha-D-glucose(2-) -> dTDP-4-dehydro-6-deoxy-L-mannose(2-) in the cytosol. DTDP-4-Dehydrorhamnose 3, 5-Epimerase (EC 5.1.3.13), no gene assigned. MetaNetX MNXR74752.
- Myristoyllipoteichoic acid (n=24), linked, unsubstituted + 24 UDPglucose <-> 24 H+ + Myristoyllipoteichoic acid (n=24), linked, glucose substituted + 24 UDP in the cytosol. Myristoyl-lipoteichoic acid synthesis n=24 linked glucose substituted, encoded by ACINAA014_RS15035 or ACINAA014_RS11585. MetaNetX MNXR80535.
- Palmitoyllipoteichoic acid (n=24), linked, unsubstituted + 24 UDPglucose <-> 24 H+ + Palmitoyllipoteichoic acid (n=24), linked, glucose substituted + 24 UDP in the cytosol. Palmitoyl-lipoteichoic acid synthesis n=24 linked glucose substituted, encoded by ACINAA014_RS15035 or ACINAA014_RS11585. MetaNetX MNXR80534.
- Stearoyllipoteichoic acid (n=24), linked, unsubstituted + 24 UDPglucose <-> 24 H+ + Stearoyllipoteichoic acid (n=24), linked, glucose substituted + 24 UDP in the cytosol. Stearoyl-lipoteichoic acsd synthesis n=24 linked glucose substituted, encoded by ACINAA014_RS11585 or ACINAA014_RS15035. MetaNetX MNXR80536.
- Anteisopentadecanoyllipoteichoic acid (n=24), linked, unsubstituted + 24 UDPglucose <-> Anteisopentadecanoyllipoteichoic acid (n=24), linked, glucose substituted + 24 H+ + 24 UDP in the cytosol. Anteisopentadecanoyl-lipoteichoic acid synthesis n=24 linked glucose substituted, encoded by ACINAA014_RS11585 or ACINAA014_RS15035. MetaNetX MNXR80541.
- Anteisoheptadecanoyllipoteichoic acid (n=24), linked, unsubstituted + 24 UDPglucose <-> Anteisoheptadecanoyllipoteichoic acid (n=24), linked, glucose substituted + 24 H+ + 24 UDP in the cytosol. Anteisoheptadecanoyl-lipoteichoic acid synthesis n=24 linked glucose substituted, encoded by ACINAA014_RS11585 or ACINAA014_RS15035. MetaNetX MNXR80538.
- Isotetradecanoyllipoteichoic acid (n=24), linked, unsubstituted + 24 UDPglucose <-> 24 H+ + Isotetradecanoyllipoteichoic acid (n=24), linked, glucose substituted + 24 UDP in the cytosol. Isotetradecanoyl-lipoteichoic acid synthesis n=24 linked glucose substituted, encoded by ACINAA014_RS15035 or ACINAA014_RS11585. MetaNetX MNXR80539.
- Isopentadecanoyllipoteichoic acid (n=24), linked, unsubstituted + 24 UDPglucose <-> 24 H+ + Isopentadecanoyllipoteichoic acid (n=24), linked, glucose substituted + 24 UDP in the cytosol. Isopentadecanoyl-lipoteichoic acid synthesis n=24 linked glucose substituted, encoded by ACINAA014_RS15035 or ACINAA014_RS11585. MetaNetX MNXR80540.
- Isohexadecanoyllipoteichoic acid (n=24), linked, unsubstituted + 24 UDPglucose <-> 24 H+ + Isohexadecanoyllipoteichoic acid (n=24), linked, glucose substituted + 24 UDP in the cytosol. Isohexadecanoyl-lipoteichoic acid synthesis n=24 linked glucose substituted, encoded by ACINAA014_RS11585 or ACINAA014_RS15035. MetaNetX MNXR80542.
- Isoheptadecanoyllipoteichoic acid (n=24), linked, unsubstituted + 24 UDPglucose <-> 24 H+ + Isoheptadecanoyllipoteichoic acid (n=24), linked, glucose substituted + 24 UDP in the cytosol. Isoheptadecanoyl-lipoteichoic acid synthesis n=24 linked glucose substituted, encoded by ACINAA014_RS11585 or ACINAA014_RS15035. MetaNetX MNXR80537.
- H+ + NADPH + UDP-N-acetyl-3-O-(1-carboxyvinyl)-D-glucosamine -> NADP+ + UDP-N-acetylmuramate in the cytosol. UDP-N-acetylenolpyruvoylglucosamine reductase (EC 1.1.1.158), encoded by ACINAA014_RS19300. MetaNetX MNXR55988.
- L-alanine + ATP + UDP-N-acetylmuramate -> ADP + H+ + phosphate + UDP-N-acetylmuramoyl-L-alanine in the cytosol. UDP-N-acetylmuramoyl-L-alanine synthetase (EC 6.3.2.8), encoded by ACINAA014_RS13310. MetaNetX MNXR55986.
- ATP + D-Glutamate + UDP-N-acetylmuramoyl-L-alanine -> ADP + H+ + phosphate + UDP-N-acetylmuramoyl-L-alanyl-D-glutamate in the cytosol. UDP-N-acetylmuramoyl-L-alanyl-D-glutamate synthetase (EC 6.3.2.9), encoded by ACINAA014_RS08615. MetaNetX MNXR5205.
- meso-2,6-Diaminoheptanedioate + ATP + UDP-N-acetylmuramoyl-L-alanyl-D-glutamate -> ADP + H+ + phosphate + UDP-N-acetylmuramoyl-L-alanyl-D-gamma-glutamyl-meso-2,6-diaminopimelate in the cytosol. UDP-N-acetylmuramoyl-L-alanyl-D-glutamyl-meso-2,6-diaminopimelate synthetase (EC 6.3.2.13), encoded by ACINAA014_RS12640. MetaNetX MNXR5186.
- D-Alanyl-D-alanine + ATP + UDP-N-acetylmuramoyl-L-alanyl-D-gamma-glutamyl-meso-2,6-diaminopimelate -> ADP + H+ + phosphate + UDP-N-acetylmuramoyl-L-alanyl-D-glutamyl-meso-2,6-diaminopimeloyl-D-alanyl-D-alanine in the cytosol. UDP-N-acetylmuramoyl-L-alanyl-D-glutamyl-meso-2,6-diaminopimeloyl-D-alanyl-D-alanine synthetase (EC 6.3.2.15), no gene assigned. MetaNetX MNXR5251.
- Undecaprenyl phosphate + UDP-N-acetylmuramoyl-L-alanyl-D-glutamyl-meso-2,6-diaminopimeloyl-D-alanyl-D-alanine -> Undecaprenyl-diphospho-N-acetylmuramoyl-L-alanyl-D-glutamyl-meso-2,6-diaminopimeloyl-D-alanyl-D-alanine + UMP in the cytosol. phospho-N-acetylmuramoyl-pentapeptide-transferase (meso-2,6-diaminopimelate) (EC 2.7.8.13), encoded by ACINAA014_RS12630. MetaNetX MNXR4101.
- UDP-N-acetyl-alpha-D-glucosamine(2-) + Undecaprenyl-diphospho-N-acetylmuramoyl-L-alanyl-D-glutamyl-meso-2,6-diaminopimeloyl-D-alanyl-D-alanine -> H+ + Undecaprenyl-diphospho-N-acetylmuramoyl-(N-acetylglucosamine)-L-ala-D-glu-meso-2,6-diaminopimeloyl-D-ala-D-ala + UDP in the cytosol. UDP-N-acetylglucosamine-N-acetylmuramyl-(pentapeptide)pyrophosphoryl-undecaprenol N-acetylglucosamine transferase (EC 2.4.1.227), encoded by ACINAA014_RS13315. MetaNetX MNXR55985.
- ATP + Ammonium + Undecaprenyl-diphospho-N-acetylmuramoyl-(N-acetylglucosamine)-L-ala-D-glu-meso-2,6-diaminopimeloyl-D-ala-D-ala -> ADP + H+ + phosphate + Undecaprenyl-diphospho-N-acetylmuramoyl-(N-acetylglucosamine)-L-alanyl-D-glutaminyl-meso-2,6-diaminopimeloyl-D-alanyl-D-alanine in the cytosol. glutamine synthetase (uaagmda) (EC 6.3.1.2), encoded by ACINAA014_RS20910. MetaNetX MNXR83021.
- Peptidoglycan polymer (n-1 subunits) + H+ + Undecaprenyl-diphospho-N-acetylmuramoyl-(N-acetylglucosamine)-L-ala-D-glu-meso-2,6-diaminopimeloyl-D-ala-D-ala -> Peptidoglycan polymer (n subunits) + CO2 + Undecaprenyl diphosphate in the cytosol. Peptidoglycan subunit synthesis, encoded by ACINAA014_RS20560 or ACINAA014_RS12615. MetaNetX MNXR67415.
- H2O + Undecaprenyl diphosphate -> H+ + phosphate + Undecaprenyl phosphate in the cytosol. undecaprenyl-diphosphatase (EC 3.6.1.27), encoded by ACINAA014_RS10930. MetaNetX MNXR55989.
- UDP-N-acetylmuramoyl-L-alanyl-gamma-D-glutamyl-L-lysyl-D-alanyl-D-alanine + Undecaprenyl phosphate -> Undecaprenyl-diphospho-N-acetylmuramoyl-L-alanyl-gamma-D-glutamyl-L-lysyl-D-alanyl-D-alanine + UMP in the cytosol. phospho-N-acetylmuramoyl-pentapeptide-transferase (gamma-glutamate) (EC 2.7.8.13), encoded by ACINAA014_RS12630. MetaNetX MNXR55822.
- Undecaprenyl-diphospho-N-acetylmuramoyl-L-alanyl-gamma-D-glutamyl-L-lysyl-D-alanyl-D-alanine + UDP-N-acetyl-alpha-D-glucosamine(2-) -> H+ + Undecaprenyl-diphospho-N-acetylmuramoyl-(N-acetylglucosamine)-L-alanyl-gamma-D-glutamyl-L-lysyl-D-alanyl-D-alanine + UDP in the cytosol. UDP-N-acetylglucosamine-N-acetylmuramyl-(pentapeptide)pyrophosphoryl-undecaprenol N-acetylglucosamine transferase (EC 2.4.1.227), encoded by ACINAA014_RS13315. MetaNetX MNXR55984.
- ATP + Ammonium + Undecaprenyl-diphospho-N-acetylmuramoyl-(N-acetylglucosamine)-L-alanyl-gamma-D-glutamyl-L-lysyl-D-alanyl-D-alanine -> ADP + H+ + phosphate + Undecaprenyl-diphospho-N-acetylmuramoyl-(N-acetylglucosamine)-L-alanyl-D-isoglutaminyl-L-lysyl-D-alanyl-D-alanine in the cytosol. glutamine synthetase (uaaGgla) (EC 6.3.1.2), encoded by ACINAA014_RS20910. MetaNetX MNXR83020.
- Farnesyl diphosphate + 8 Isopentenyl diphosphate -> 8 Diphosphate + Undecaprenyl diphosphate in the cytosol. Undecaprenyl diphosphate synthase (EC 2.5.1.31), encoded by ACINAA014_RS18825. MetaNetX MNXR55990.
- 2-Octaprenyl-6-methoxy-1,4-benzoquinone + S-Adenosyl-L-methionine -> 2-Octaprenyl-3-methyl-6-methoxy-1,4-benzoquinone + S-Adenosyl-L-homocysteine + H+ in the cytosol. URFGTT (EC 2.1.1.-), encoded by 903937.3.36_13.peg. MetaNetX MNXR56039.

Subsystem: Cell wall biosynthesis